AalgeraePRA109 (maureencarey/paradigm): Transport, extracellular
Organism: an organism or community that the file does not name
69 reactions and 9 genes.
The model file names no subsystems; reactions are grouped by the subsystem or pathway that their identifiers have in BiGG, VMH, KEGG or MetaCyc, so a group may be only a fragment of its pathway.

1. Ergosterol reversible transport (ERGSTt)
   Ergosterol [extracellular] -> Ergosterol [cytoplasm]
   Genes: H311_01598-t26_1-p1
   MetaNetX MNXR97950

2. H2O transport via diffusion (H2Ot)
   H2O [extracellular] -> H2O [cytoplasm]
   Genes: H311_04032-t26_1-p1 (can also be spontaneous)
   Rhea 29670, 29669; MetaNetX MNXR98641

3. Zymosterol reversible transport (ZYMSTt)
   Zymosterol [extracellular] -> Zymosterol [cytoplasm]
   Genes: H311_01598-t26_1-p1
   MetaNetX MNXR105285

4. CAATPS
   ATP [cytoplasm] + 2 Calcium [cytoplasm] + H2O [cytoplasm] -> ADP [cytoplasm] + 2 Calcium [extracellular] + H+ [extracellular] + Phosphate [cytoplasm]
   Genes: H311_03636-t26_1-p1
   MetaNetX MNXR96438

5. Aminophospholipid translocase (pe1801829Z12Z), extracellular (PE1801829Z12Zt)
   ATP [cytoplasm] + H2O [cytoplasm] + Phosphatidylethanolamine (18:0/18:2(9Z,12Z)) [cytoplasm] -> ADP [cytoplasm] + H+ [cytoplasm] + Phosphatidylethanolamine (18:0/18:2(9Z,12Z)) [extracellular] + Phosphate [cytoplasm]
   Genes: H311_03041-t26_1-p1 or H311_04485-t26_1-p1
   MetaNetX MNXR102447

6. Aminophospholipid translocase (pe18111Z1829Z12Z), extracellular (PE18111Z1829Z12Zt)
   ATP [cytoplasm] + H2O [cytoplasm] + Phosphatidylethanolamine (18:1(11Z)/18:2(9Z,12Z)) [cytoplasm] -> ADP [cytoplasm] + H+ [cytoplasm] + Phosphatidylethanolamine (18:1(11Z)/18:2(9Z,12Z)) [extracellular] + Phosphate [cytoplasm]
   Genes: H311_03041-t26_1-p1 or H311_04485-t26_1-p1
   MetaNetX MNXR102452

7. Aminophospholipid translocase (pe18111Z1835Z9Z12Z), extracellular (PE18111Z1835Z9Z12Zt)
   ATP [cytoplasm] + H2O [cytoplasm] + Phosphatidylethanolamine (18:1(11Z)/18:3(5Z,9Z,12Z)) [cytoplasm] -> ADP [cytoplasm] + H+ [cytoplasm] + Phosphatidylethanolamine (18:1(11Z)/18:3(5Z,9Z,12Z)) [extracellular] + Phosphate [cytoplasm]
   Genes: H311_03041-t26_1-p1 or H311_04485-t26_1-p1
   MetaNetX MNXR102453

8. Aminophospholipid translocase (pe1819Z1819Z), extracellular (PE1819Z1819Zt)
   ATP [cytoplasm] + H2O [cytoplasm] + Phosphatidylethanolamine (18:1(9Z)/18:1(9Z)) [cytoplasm] -> ADP [cytoplasm] + H+ [cytoplasm] + Phosphatidylethanolamine (18:1(9Z)/18:1(9Z)) [extracellular] + Phosphate [cytoplasm]
   Genes: H311_03041-t26_1-p1 or H311_04485-t26_1-p1
   MetaNetX MNXR102455

9. Aminophospholipid translocase (pe1819Z1845Z9Z12Z15Z), extracellular (PE1819Z1845Z9Z12Z15Zt)
   ATP [cytoplasm] + H2O [cytoplasm] + Phosphatidylethanolamine (18:1(9Z)/18:4(5Z,9Z,12Z,15Z)) [cytoplasm] -> ADP [cytoplasm] + H+ [cytoplasm] + Phosphatidylethanolamine (18:1(9Z)/18:4(5Z,9Z,12Z,15Z)) [extracellular] + Phosphate [cytoplasm]
   Genes: H311_03041-t26_1-p1 or H311_04485-t26_1-p1
   MetaNetX MNXR102458

10. Aminophospholipid translocase (pgp18111Z160), extracellular (PGP18111Z160t)
   ATP [cytoplasm] + H2O [cytoplasm] + Phosphatidylglycerophosphate (1-(11Z)-octadecenoyl,2-hexadecanoyl, 18:1(11Z)/16:0) [cytoplasm] -> ADP [cytoplasm] + H+ [cytoplasm] + Phosphatidylglycerophosphate (1-(11Z)-octadecenoyl,2-hexadecanoyl, 18:1(11Z)/16:0) [extracellular] + Phosphate [cytoplasm]
   Genes: H311_03041-t26_1-p1 or H311_04485-t26_1-p1
   MetaNetX MNXR102556

11. Fecosterol reversible transport (FECOSTt)
   Fecosterol [extracellular] -> Fecosterol [cytoplasm]
   Genes: H311_01598-t26_1-p1
   MetaNetX MNXR99529

12. D fructose transport in via proton symport (FRUt2)
   D-Fructose [extracellular] + H+ [extracellular] -> D-Fructose [cytoplasm] + H+ [cytoplasm]
   Genes: H311_02812-t26_1-p1 or H311_02813-t26_1-p1 or H311_03970-t26_1-p1
   MetaNetX MNXR99664

13. Peptide transport in via proton symport (PEPDt3)
   H+ [extracellular] + Peptide [extracellular] -> H+ [cytoplasm] + Peptide [cytoplasm]
   Genes: H311_00463-t26_1-p1
   MetaNetX MNXR102488

14. Aminophospholipid translocase (pail1819Z160), extracellular (PAIL1819Z160t)
   ATP [cytoplasm] + H2O [cytoplasm] + 1-Phosphatidyl-D-myo-inositol (1-(9Z)-octadecenoyl,2-hexadecanoyl, 18:1(9Z)/16:0) [cytoplasm] -> ADP [cytoplasm] + H+ [cytoplasm] + 1-Phosphatidyl-D-myo-inositol (1-(9Z)-octadecenoyl,2-hexadecanoyl, 18:1(9Z)/16:0) [extracellular] + Phosphate [cytoplasm]
   Genes: H311_03041-t26_1-p1 or H311_04485-t26_1-p1
   MetaNetX MNXR102330

15. Aminophospholipid translocase (pe1801819Z), extracellular (PE1801819Zt)
   ATP [cytoplasm] + H2O [cytoplasm] + Phosphatidylethanolamine (18:0/18:1(9Z)) [cytoplasm] -> ADP [cytoplasm] + H+ [cytoplasm] + Phosphatidylethanolamine (18:0/18:1(9Z)) [extracellular] + Phosphate [cytoplasm]
   Genes: H311_03041-t26_1-p1 or H311_04485-t26_1-p1
   MetaNetX MNXR102446

16. Aminophospholipid translocase (pe1819Z1829Z12Z), extracellular (PE1819Z1829Z12Zt)
   ATP [cytoplasm] + H2O [cytoplasm] + Phosphatidylethanolamine (18:1(9Z)/18:2(9Z,12Z)) [cytoplasm] -> ADP [cytoplasm] + H+ [cytoplasm] + Phosphatidylethanolamine (18:1(9Z)/18:2(9Z,12Z)) [extracellular] + Phosphate [cytoplasm]
   Genes: H311_03041-t26_1-p1 or H311_04485-t26_1-p1
   MetaNetX MNXR102456

17. Aminophospholipid translocase (pg18111Z160), extracellular (PG18111Z160t)
   ATP [cytoplasm] + H2O [cytoplasm] + Phosphatidylglycerol (1-(11Z)-octadecenoyl,2-hexadecanoyl, 18:1(11Z)/16:0) [cytoplasm] -> ADP [cytoplasm] + H+ [cytoplasm] + Phosphatidylglycerol (1-(11Z)-octadecenoyl,2-hexadecanoyl, 18:1(11Z)/16:0) [extracellular] + Phosphate [cytoplasm]
   Genes: H311_03041-t26_1-p1 or H311_04485-t26_1-p1
   MetaNetX MNXR102522

18. Aminophospholipid translocase (pg1819Z160), extracellular (PG1819Z160t)
   ATP [cytoplasm] + H2O [cytoplasm] + Phosphatidylglycerol (1-(9Z)-octadecenoyl,2-hexadecanoyl, 18:1(9Z)/16:0) [cytoplasm] -> ADP [cytoplasm] + H+ [cytoplasm] + Phosphatidylglycerol (1-(9Z)-octadecenoyl,2-hexadecanoyl, 18:1(9Z)/16:0) [extracellular] + Phosphate [cytoplasm]
   Genes: H311_03041-t26_1-p1 or H311_04485-t26_1-p1
   MetaNetX MNXR102523

19. Aminophospholipid translocase (pgp1819Z160), extracellular (PGP1819Z160t)
   ATP [cytoplasm] + H2O [cytoplasm] + Phosphatidylglycerophosphate (1-(9Z)-octadecenoyl,2-hexadecanoyl, 18:1(9Z)/16:0) [cytoplasm] -> ADP [cytoplasm] + H+ [cytoplasm] + Phosphatidylglycerophosphate (1-(9Z)-octadecenoyl,2-hexadecanoyl, 18:1(9Z)/16:0) [extracellular] + Phosphate [cytoplasm]
   Genes: H311_03041-t26_1-p1 or H311_04485-t26_1-p1
   MetaNetX MNXR102557

20. Episterol reversible transport (EPISTt)
   Episterol [extracellular] -> Episterol [cytoplasm]
   Genes: H311_01598-t26_1-p1
   MetaNetX MNXR97944

21. Glucose transport  uniport (GLCt1)
   D-Glucose [extracellular] -> D-Glucose [cytoplasm]
   Genes: H311_02812-t26_1-p1 or H311_02813-t26_1-p1 or H311_03970-t26_1-p1
   MetaNetX MNXR100188

22. D mannose transport in via proton symport (MANt2)
   H+ [extracellular] + D-Mannose [extracellular] -> H+ [cytoplasm] + D-Mannose [cytoplasm]
   Genes: H311_02812-t26_1-p1 or H311_02813-t26_1-p1 or H311_03970-t26_1-p1
   MetaNetX MNXR101403

23. Aminophospholipid translocase (pe1801835Z9Z12Z), extracellular (PE1801835Z9Z12Zt)
   ATP [cytoplasm] + H2O [cytoplasm] + Phosphatidylethanolamine (18:0/18:3(5Z,9Z,12Z)) [cytoplasm] -> ADP [cytoplasm] + H+ [cytoplasm] + Phosphatidylethanolamine (18:0/18:3(5Z,9Z,12Z)) [extracellular] + Phosphate [cytoplasm]
   Genes: H311_03041-t26_1-p1 or H311_04485-t26_1-p1
   MetaNetX MNXR102448

24. Aminophospholipid translocase (pe1801845Z9Z12Z15Z), extracellular (PE1801845Z9Z12Z15Zt)
   ATP [cytoplasm] + H2O [cytoplasm] + Phosphatidylethanolamine (18:0/18:4(5Z,9Z,12Z,15Z)) [cytoplasm] -> ADP [cytoplasm] + H+ [cytoplasm] + Phosphatidylethanolamine (18:0/18:4(5Z,9Z,12Z,15Z)) [extracellular] + Phosphate [cytoplasm]
   Genes: H311_03041-t26_1-p1 or H311_04485-t26_1-p1
   MetaNetX MNXR102449

25. Aminophospholipid translocase (pe18111Z1819Z), extracellular (PE18111Z1819Zt)
   ATP [cytoplasm] + H2O [cytoplasm] + Phosphatidylethanolamine (18:1(11Z)/18:1(9Z)) [cytoplasm] -> ADP [cytoplasm] + H+ [cytoplasm] + Phosphatidylethanolamine (18:1(11Z)/18:1(9Z)) [extracellular] + Phosphate [cytoplasm]
   Genes: H311_03041-t26_1-p1 or H311_04485-t26_1-p1
   MetaNetX MNXR102451

26. Aminophospholipid translocase (pe18111Z1845Z9Z12Z15Z), extracellular (PE18111Z1845Z9Z12Z15Zt)
   ATP [cytoplasm] + H2O [cytoplasm] + Phosphatidylethanolamine (18:1(11Z)/18:4(5Z,9Z,12Z,15Z)) [cytoplasm] -> ADP [cytoplasm] + H+ [cytoplasm] + Phosphatidylethanolamine (18:1(11Z)/18:4(5Z,9Z,12Z,15Z)) [extracellular] + Phosphate [cytoplasm]
   Genes: H311_03041-t26_1-p1 or H311_04485-t26_1-p1
   MetaNetX MNXR102454

27. Aminophospholipid translocase (pe1829Z12Z1835Z9Z12Z), extracellular (PE1829Z12Z1835Z9Z12Zt)
   ATP [cytoplasm] + H2O [cytoplasm] + Phosphatidylethanolamine (18:2(9Z,12Z)/18:3(5Z,9Z,12Z)) [cytoplasm] -> ADP [cytoplasm] + H+ [cytoplasm] + Phosphatidylethanolamine (18:2(9Z,12Z)/18:3(5Z,9Z,12Z)) [extracellular] + Phosphate [cytoplasm]
   Genes: H311_03041-t26_1-p1 or H311_04485-t26_1-p1
   MetaNetX MNXR102460

28. ATPase  cytosolic (ATPS), EC 3.6.3.29, 3.6.3.7, 3.6.3.27, 3.6.3.50, 3.6.3.23, 3.6.3.12, 3.6.3.15, 3.6.4.4, 3.6.3.2, 3.6.3.18, 3.6.3.21, 3.6.3.36, 3.6.3.6, 3.6.4.12, 3.6.3.42, 3.6.3.17, 3.6.4.9, 3.6.4.3, 3.6.3.54, 3.6.3.35, 3.6.3.24, 3.6.4.8, 3.6.3.26, 3.6.4.10, 3.6.3.49, 3.6.1.15, 3.6.3.20, 3.6.3.25, 3.6.3.32, 3.6.3.43, 3.6.3.5, 3.6.3.30, 3.6.1.5, 3.6.3.22, 3.6.3.11, 3.6.3.46, 3.6.1.3, 3.6.3.41, 3.6.3.47, 3.6.1.8, 3.6.3.16, 3.6.3.53, 3.6.3.1, 3.6.4.5, 3.6.3.37, 3.6.3.34, 3.6.3.48, 3.6.3.44, 3.6.4.2, 3.6.3.4, 3.6.4.1, 3.6.3.28, 3.6.3.3, 3.6.3.51, 3.6.3.19, 3.6.4.13, 3.6.3.33, 3.6.3.39, 3.6.4.11, 3.6.3.14, 3.6.4.7, 3.6.3.9, 3.6.3.40, 3.6.4.6, 3.6.3.52, 3.6.3.10, 3.6.3.31, 3.6.3.8, 3.6.3.38
   ATP [cytoplasm] + H2O [cytoplasm] -> ADP [cytoplasm] + H+ [extracellular] + Phosphate [cytoplasm]
   Genes: H311_03636-t26_1-p1
   Rhea 13066, 13068; KEGG R00086; MetaNetX MNXR96131

29. Lanosterol reversible transport (LANOSTt)
   Lanosterol [extracellular] -> Lanosterol [cytoplasm]
   Genes: H311_01598-t26_1-p1
   MetaNetX MNXR101014

30. Aminophospholipid translocase (pail18111Z160), extracellular (PAIL18111Z160t)
   ATP [cytoplasm] + H2O [cytoplasm] + 1-Phosphatidyl-D-myo-inositol (1-(11Z)-octadecenoyl,2-hexadecanoyl, 18:1(11Z)/16:0) [cytoplasm] -> ADP [cytoplasm] + H+ [cytoplasm] + 1-Phosphatidyl-D-myo-inositol (1-(11Z)-octadecenoyl,2-hexadecanoyl, 18:1(11Z)/16:0) [extracellular] + Phosphate [cytoplasm]
   Genes: H311_03041-t26_1-p1 or H311_04485-t26_1-p1
   MetaNetX MNXR102329

31. Aminophospholipid translocase (pe1819Z1835Z9Z12Z), extracellular (PE1819Z1835Z9Z12Zt)
   ATP [cytoplasm] + H2O [cytoplasm] + Phosphatidylethanolamine (18:1(9Z)/18:3(5Z,9Z,12Z)) [cytoplasm] -> ADP [cytoplasm] + H+ [cytoplasm] + Phosphatidylethanolamine (18:1(9Z)/18:3(5Z,9Z,12Z)) [extracellular] + Phosphate [cytoplasm]
   Genes: H311_03041-t26_1-p1 or H311_04485-t26_1-p1
   MetaNetX MNXR102457

32. L-asparate transport via proton symport (3 H) (ASPt2_3)
   L-Aspartate [extracellular] + 3 H+ [extracellular] -> L-Aspartate [cytoplasm] + 3 H+ [cytoplasm]
   MetaNetX MNXR96105

33. Ferrous iron uptake (GTP-dependent), plasma membrane (FE2GTPabc)
   Fe2+ [extracellular] + GTP [cytoplasm] + H2O [cytoplasm] -> Fe2+ [cytoplasm] + GDP [cytoplasm] + H+ [cytoplasm] + Phosphate [cytoplasm]
   MetaNetX MNXR99502

34. Ca ATPase (CAATPS_1)
   ATP [cytoplasm] + Calcium [cytoplasm] + H2O [cytoplasm] -> ADP [cytoplasm] + Calcium [extracellular] + H+ [extracellular] + Phosphate [cytoplasm]

35. Aspartate transport via proton symport (2 H) (ASPt2_2)
   L-Aspartate [extracellular] + 2 H+ [extracellular] -> L-Aspartate [cytoplasm] + 2 H+ [cytoplasm]
   Rhea 29287, 29288; MetaNetX MNXR96104

36. Uptake of uptake of Hexadecanoate by the enterocytes by the enterocytes (TTDCAFATPc)
   ATP [cytoplasm] + CoA [cytoplasm] + Tetradecanoate (n-C14:0) [extracellular] -> AMP [cytoplasm] + Diphosphate [cytoplasm] + Tetradecanoyl-CoA (n-C14:0CoA) [cytoplasm]
   MetaNetX MNXR104970

37. D-glucose transport in via proton symport (GLCt2_2)
   D-Glucose [extracellular] + 2 H+ [extracellular] -> D-Glucose [cytoplasm] + 2 H+ [cytoplasm]
   MetaNetX MNXR100239

38. Uptake of Hexadecanoate by the enterocytes (PALFATPtc), EC 6.2.1.3
   ATP [cytoplasm] + CoA [cytoplasm] + Hexadecanoate (n-C16:0) [extracellular] -> AMP [cytoplasm] + Palmitoyl-CoA (n-C16:0CoA) [cytoplasm] + Diphosphate [cytoplasm]
   MetaNetX MNXR102341

39. Heme Transport by ABCg2 (PHEMEABCte)
   ATP [cytoplasm] + H2O [cytoplasm] + Protoheme C34H30FeN4O4 [cytoplasm] -> ADP [cytoplasm] + H+ [cytoplasm] + Protoheme C34H30FeN4O4 [extracellular] + Phosphate [cytoplasm]

40. ATP-binding Cassette (ABC) TCDB:3.A.1.208.15 (r1530)
   ATP [cytoplasm] + Reduced glutathione [cytoplasm] + H2O [cytoplasm] -> ADP [cytoplasm] + Reduced glutathione [extracellular] + H+ [cytoplasm] + Phosphate [cytoplasm]
   Rhea 29790, 29793; MetaNetX MNXR100447

41. Zinc (Zn2+)-Iron (Fe2+) Permease (Zip), Tcdb:2.A.55.2.3 (r2073_1)
   H+ [extracellular] + Zinc [extracellular] -> H+ [cytoplasm] + Zinc [cytoplasm]

42. D-glucose transport in via proton symport (GLCt2)
   D-Glucose [extracellular] + H+ [extracellular] -> D-Glucose [cytoplasm] + H+ [cytoplasm]
   MetaNetX MNXR100238

43. Hydrogen peroxide transport via diffusion (H2O2t)
   Hydrogen peroxide [extracellular] <-> Hydrogen peroxide [cytoplasm]
   MetaNetX MNXR98640

44. LYStiDF (LYSt5r)
   L-Lysine [extracellular] -> L-Lysine [cytoplasm]
   MetaNetX MNXR101269

45. Transport of ThrAsntyr, Extracellular (THRASNTYRt)
   H+ [extracellular] + Threonyl-Asparaginyl-Tyrosine [extracellular] -> H+ [cytoplasm] + Threonyl-Asparaginyl-Tyrosine [cytoplasm]

46. Citrate reversible transport via symport (CITt2r)
   Citrate [extracellular] + H+ [extracellular] <-> Citrate [cytoplasm] + H+ [cytoplasm]
   Rhea 32126, 32125; MetaNetX MNXR96746

47. ADPribose transport (ADPRIBt)
   ADPribose [extracellular] -> ADPribose [cytoplasm]
   MetaNetX MNXR95481

48. Transport of ValLeuPhe, Extracellular (VALLEUPHEt)
   H+ [extracellular] + Valyl-Leucyl-Phenylalanine [extracellular] -> H+ [cytoplasm] + Valyl-Leucyl-Phenylalanine [cytoplasm]

49. Transport of LeuAsnAsp, Extracellular (LEUASNASPt)
   H+ [extracellular] + Leucyl-Asparaginyl-Aspartate [extracellular] -> H+ [cytoplasm] + Leucyl-Asparaginyl-Aspartate [cytoplasm]

50. Transport of AsnAsnArg, Extracellular (ASNASNARGt)
   Asparaginyl-Asparaginyl-Arginine [extracellular] + H+ [extracellular] -> Asparaginyl-Asparaginyl-Arginine [cytoplasm] + H+ [cytoplasm]

51. L-methionine transport via diffusion (extracellular to cytosol) (METtec)
   L-Methionine [extracellular] -> L-Methionine [cytoplasm]
   MetaNetX MNXR101493

52. Transport of AspValAsn, Extracellular (ASPVALASNt)
   Aspartyl-Valyl-Asparagine [extracellular] + H+ [extracellular] -> Aspartyl-Valyl-Asparagine [cytoplasm] + H+ [cytoplasm]

53. Transport of IleAsnHis, Extracellular (ILEASNHISt)
   H+ [extracellular] + Isoleucyl-Asparaginyl-Histidine [extracellular] -> H+ [cytoplasm] + Isoleucyl-Asparaginyl-Histidine [cytoplasm]

54. Transport of CysLeuThr, Extracellular (CYSLEUTHRt)
   Cystyl-Leucyl-Threonine [extracellular] + H+ [extracellular] -> Cystyl-Leucyl-Threonine [cytoplasm] + H+ [cytoplasm]

55. Transport of ThrThrArg, Extracellular (THRTHRARGt)
   H+ [extracellular] + Threonyl-Threonyl-Arginine [extracellular] -> H+ [cytoplasm] + Threonyl-Threonyl-Arginine [cytoplasm]

56. Glutamine transport (Na, H coupled) (GLNtN1)
   L-Glutamine [extracellular] + H+ [cytoplasm] + 2 Sodium [extracellular] -> L-Glutamine [cytoplasm] + H+ [extracellular] + 2 Sodium [cytoplasm]
   MetaNetX MNXR100263

57. Oxidized glutathione irreversible uniport (GTHOXti)
   Oxidized glutathione [extracellular] -> Oxidized glutathione [cytoplasm]
   MetaNetX MNXR100443

58. L-glutamine transport via diffusion (GLNt)
   L-Glutamine [extracellular] -> L-Glutamine [cytoplasm]
   MetaNetX MNXR100259

59. Y+LAT2 Utilized transport (r1665)
   L-Histidine [cytoplasm] + L-Lysine [extracellular] -> L-Histidine [extracellular] + L-Lysine [cytoplasm]
   MetaNetX MNXR105608

60. Transport of IleArgIle, Extracellular (ILEARGILEt)
   H+ [extracellular] + Isoleucyl-Arginyl-Isoleucine [extracellular] -> H+ [cytoplasm] + Isoleucyl-Arginyl-Isoleucine [cytoplasm]

61. Transport of Proline via Pat4 (PROPAT4te)
   L-Proline [extracellular] -> L-Proline [cytoplasm]

62. Taurine transport (TAURt)
   Taurine C2H7NO3S [cytoplasm] -> Taurine C2H7NO3S [extracellular]
   MetaNetX MNXR104733

63. Transport of TrpThrIle, Extracellular (TRPTHRILEt)
   H+ [extracellular] + Tryptophanyl-Threonyl-Isoleucine [extracellular] -> H+ [cytoplasm] + Tryptophanyl-Threonyl-Isoleucine [cytoplasm]

64. Pantothenate reversible transport via proton symport (PNTOt2)
   H+ [extracellular] + (R)-Pantothenate [extracellular] <-> H+ [cytoplasm] + (R)-Pantothenate [cytoplasm]
   MetaNetX MNXR103053

65. Transport of ArgSerSer, Extracellular (ARGSERSERt)
   Arginyl-Seryl-Serine [extracellular] + H+ [extracellular] -> Arginyl-Seryl-Serine [cytoplasm] + H+ [cytoplasm]

66. Active transport (r1162)
   ATP [cytoplasm] + H2O [cytoplasm] + Sulfate [cytoplasm] -> ADP [cytoplasm] + H+ [cytoplasm] + Phosphate [cytoplasm] + Sulfate [extracellular]
   Rhea 10194, 10195; MetaNetX MNXR105437

67. Sulfate transport via chloride countertransport (2:2) (SO4CLtex)
   2 Chloride [cytoplasm] + Sulfate [extracellular] -> 2 Chloride [extracellular] + Sulfate [cytoplasm]
   MetaNetX MNXR104461

68. Chloride Transport via Hydroxide Antiport (2:1) (CLOHtex2_1)
   2 Chloride [extracellular] + H2O [cytoplasm] -> 2 Chloride [cytoplasm] + H2O [extracellular]

69. Sulfate transport, extracellular (SO4t_e)
   2 H+ [cytoplasm] + Sulfate [cytoplasm] -> 2 H+ [extracellular] + Sulfate [extracellular]

Genes: H311_01598-t26_1-p1, H311_04032-t26_1-p1, H311_03636-t26_1-p1, H311_03041-t26_1-p1, H311_04485-t26_1-p1, H311_02812-t26_1-p1, H311_02813-t26_1-p1, H311_03970-t26_1-p1, H311_00463-t26_1-p1